# Degradation of aromatic compounds - Nymphaea colorata (blue-petal water lily)
KEGG pathway ncol01220
Organism: Nymphaea colorata (blue-petal water lily) (Eukaryotes > Plants > Basal angiosperms > Water-lily family)
Projected from a reference pathway through KEGG orthologs, so not all of it need apply to this organism.
Class: Pathway map

Reactions
  trans-Cinnamate => 4-Coumarate. trans-Cinnamate + [Reduced NADPH---hemoprotein reductase] + Oxygen <=> 4-Coumarate + [Oxidized NADPH---hemoprotein reductase] + H2O (R02253, EC 1.14.14.91). Catalysed by trans-cinnamate 4-monooxygenase: 116254902, 116262247, 116267900.
  6-Hydroxyhexanoic acid => Adipate semialdehyde. 6-Hydroxyhexanoic acid + NADP+ <=> Adipate semialdehyde + NADPH + H+ (R05231, EC 1.1.1.2). Catalysed by alcohol dehydrogenase (NADP+): 116254323, 116255002, 116262933.
  1-Hydroxymethylnaphthalene => 1-Naphthaldehyde. 1-Hydroxymethylnaphthalene + NAD+ <=> 1-Naphthaldehyde + NADH + H+ (R06917, EC 1.1.1.1). Catalysed by S-(hydroxymethyl)glutathione dehydrogenase / alcohol dehydrogenase: 116252299, 116258642, 116258847.
  (2-Naphthyl)methanol => 2-Naphthaldehyde. (2-Naphthyl)methanol + NAD+ <=> 2-Naphthaldehyde + NADH + H+ (R06927, EC 1.1.1.1). Catalysed by S-(hydroxymethyl)glutathione dehydrogenase / alcohol dehydrogenase: 116252299, 116258642, 116258847.
  Cinnamoyl-CoA => p-Coumaroyl-CoA. Cinnamoyl-CoA + [Reduced NADPH---hemoprotein reductase] + Oxygen <=> p-Coumaroyl-CoA + [Oxidized NADPH---hemoprotein reductase] + H2O (R08815, EC 1.14.14.91). Catalysed by trans-cinnamate 4-monooxygenase: 116254902, 116262247, 116267900.
